One subsystem of EMBL GEMs Bacteroides caccae ATCC 43185, a genome-scale metabolic model of Bacteroides caccae ATCC 43185: 8 reactions and 9 genes.
The model file names no subsystems; reactions are grouped by the subsystem or pathway that their identifiers have in BiGG, VMH, KEGG or MetaCyc, so a group may be only a fragment of its pathway.

- CoA + S Succinyldihydrolipoamide => Succinyl-CoA + Dihydrolipoamide in the cytosol. Oxoglutarate dehydrogenase (dihydrolipoamide S-succinyltransferase) (EC 2.3.1.61), encoded by WP_005677836.1.
- ATP + CoA + Succinate <=> ADP + Phosphate + Succinyl-CoA in the cytosol. Succinyl-CoA synthetase (ADP-forming) (EC 6.2.1.5), encoded by WP_005675925.1 and WP_005675926.1.
- Fumarate + H2O <=> L-Malate in the cytosol. Fumarase (EC 4.2.1.2), encoded by WP_005678646.1.
- L-Malate + NAD+ <=> H+ + NADH + Oxaloacetate in the cytosol. Malate dehydrogenase (EC 1.1.1.37), encoded by WP_005679185.1.
- Acetyl-CoA + H2O + Oxaloacetate => Citrate + CoA + H+ in the cytosol. Citrate synthase (EC 2.3.3.3), encoded by WP_005678864.1.
- Citrate <=> Isocitrate in the cytosol. Aconitase (EC 4.2.1.3), encoded by WP_005678862.1.
- Isocitrate + NADP+ <=> 2-Oxoglutarate + CO2 + NADPH in the cytosol. Isocitrate dehydrogenase (NADP) (EC 1.1.1.42), encoded by WP_005678863.1.
- 2-Oxoglutarate + H+ => CO2 + Succinic semialdehyde in the cytosol. 2 oxoglutarate decarboxylase (EC 4.1.1.71), encoded by WP_005677662.1.

Genes: WP_005678862.1, WP_005677836.1, WP_005678864.1, WP_005678646.1, WP_005678863.1, WP_005679185.1, WP_005677662.1, WP_005675925.1, WP_005675926.1

Subsystem: Citric Acid Cycle